One subsystem of AGORA2 Escherichia coli E482, a genome-scale metabolic model of Escherichia coli E482, version 2.01: 1156 reactions (part 4 of 6).

reaction | equation | compartment | EC | gene rule | PMID
glycine betaine diffusion extracellular to periplasm | glycine betaine [extracellular space] <-> glycine betaine [periplasm] | several | - | - | -
Glycine betaine transport via ABC system, periplasmatic | ATP [cytosol] + glycine betaine [periplasm] + Water [cytosol] -> ADP [cytosol] + glycine betaine [cytosol] + proton [cytosol] + hydrogenphosphate [cytosol] | several | - | - | -
Glycine betaine transport via proton symport, reversible, periplasmatic | glycine betaine [periplasm] + proton [periplasm] <-> glycine betaine [cytosol] + proton [cytosol] | several | - | - | -
Glycerol 3-phosphate diffusion extracellular to periplasm | Glycerol 3-phosphate [extracellular space] <-> Glycerol 3-phosphate [periplasm] | several | - | - | -
sn-Glycerol 3-phosphate transport via ABC system, periplasmatic | ATP [cytosol] + Glycerol 3-phosphate [periplasm] + Water [cytosol] -> ADP [cytosol] + Glycerol 3-phosphate [cytosol] + proton [cytosol] + hydrogenphosphate [cytosol] | several | 3.6.3.20 | - | -
glycerol-3-phosphate transport in via proton symport irreversible, periplasmatic | Glycerol 3-phosphate [periplasm] + proton [periplasm] -> Glycerol 3-phosphate [cytosol] + proton [cytosol] | several | - | - | -
glycolate diffusion extracellular to periplasm | glycolate [extracellular space] <-> glycolate [periplasm] | several | - | - | -
glycolate transport via proton symport, reversible, periplasmatic | glycolate [periplasm] + proton [periplasm] <-> glycolate [cytosol] + proton [cytosol] | several | - | - | -
Gly-Cys diffusion extracellular to periplasm | Gly-Cys [extracellular space] <-> Gly-Cys [periplasm] | several | - | - | -
Gly-Cys ABC transporter, periplasmatic | ATP [cytosol] + Gly-Cys [periplasm] + Water [cytosol] -> ADP [cytosol] + Gly-Cys [cytosol] + proton [cytosol] + hydrogenphosphate [cytosol] | several | - | - | -
Glycerol diffusion extracellular to periplasm | Glycerol [extracellular space] <-> Glycerol [periplasm] | several | - | - | -
Glycerol Transport via Channel, periplasmatic | Glycerol [cytosol] <-> Glycerol [periplasm] | several | - | - | -
Glycyl-L-glutamine diffusion extracellular to periplasm | Glycyl-L-glutamine [extracellular space] <-> Glycyl-L-glutamine [periplasm] | several | - | - | -
Glycyl-L-glutamine transport via ABC system, periplasmatic | ATP [cytosol] + Glycyl-L-glutamine [periplasm] + Water [cytosol] -> ADP [cytosol] + Glycyl-L-glutamine [cytosol] + proton [cytosol] + hydrogenphosphate [cytosol] | several | - | - | -
Glycyl-L-glutamate diffusion extracellular to periplasm | Glycyl-L-glutamate [extracellular space] <-> Glycyl-L-glutamate [periplasm] | several | - | - | -
Glycyl-L-glutamate transport via ABC system, periplasmatic | ATP [cytosol] + Glycyl-L-glutamate [periplasm] + Water [cytosol] -> ADP [cytosol] + Glycyl-L-glutamate [cytosol] + proton [cytosol] + hydrogenphosphate [cytosol] | several | - | - | -
Glycylleucine diffusion extracellular to periplasm | Glycylleucine [extracellular space] <-> Glycylleucine [periplasm] | several | - | - | -
Transport of Glycylleucine by the Apical Pept1 Amino Acid Transporters, periplasmatic | Glycylleucine [periplasm] + proton [periplasm] -> Glycylleucine [cytosol] + proton [cytosol] | several | - | - | -
Glycyl-L-methionine diffusion extracellular to periplasm | Glycyl-L-methionine [extracellular space] <-> Glycyl-L-methionine [periplasm] | several | - | - | -
Glycyl-L-methionine transport via ABC system, periplasmatic | ATP [cytosol] + Glycyl-L-methionine [periplasm] + Water [cytosol] -> ADP [cytosol] + Glycyl-L-methionine [cytosol] + proton [cytosol] + hydrogenphosphate [cytosol] | several | - | - | -
Glycylphenylalanine diffusion extracellular to periplasm | Glycylphenylalanine [extracellular space] <-> Glycylphenylalanine [periplasm] | several | - | - | -
Glycyl-L-phenylalanine transport via ABC system, periplasmatic | ATP [cytosol] + Glycylphenylalanine [periplasm] + Water [cytosol] -> ADP [cytosol] + Glycylphenylalanine [cytosol] + proton [cytosol] + hydrogenphosphate [cytosol] | several | - | - | -
Glycylproline diffusion extracellular to periplasm | Glycylproline [extracellular space] <-> Glycylproline [periplasm] | several | - | - | -
Glycyl-L-proline transport via ABC system, periplasmatic | ATP [cytosol] + Glycylproline [periplasm] + Water [cytosol] -> ADP [cytosol] + Glycylproline [cytosol] + proton [cytosol] + hydrogenphosphate [cytosol] | several | - | - | -
Glycyl-L-tyrosine diffusion extracellular to periplasm | Glycyl-L-tyrosine [extracellular space] <-> Glycyl-L-tyrosine [periplasm] | several | - | - | -
Glycyl-L-tyrosine transport via ABC system, periplasmatic | ATP [cytosol] + Glycyl-L-tyrosine [periplasm] + Water [cytosol] -> ADP [cytosol] + Glycyl-L-tyrosine [cytosol] + proton [cytosol] + hydrogenphosphate [cytosol] | several | - | - | -
Glycine diffusion extracellular to periplasm | Glycine [extracellular space] <-> Glycine [periplasm] | several | - | - | -
Glycine Reversible Transport via Proton Symport, periplasmatic | Glycine [periplasm] + proton [periplasm] <-> Glycine [cytosol] + proton [cytosol] | several | - | - | -
Gemfibrozil 1-O-Beta-Glucuronide diffusion extracellular to periplasm | Gemfibrozil 1-O-Beta-Glucuronide [extracellular space] <-> Gemfibrozil 1-O-Beta-Glucuronide [periplasm] | several | - | - | -
Glucuronate transport in via proton symport Gemfibrozil 1-O-Beta-Glucuronide, periplasmatic | Gemfibrozil 1-O-Beta-Glucuronide [periplasm] + proton [periplasm] -> Gemfibrozil 1-O-Beta-Glucuronide [cytosol] + proton [cytosol] | several | - | - | -
M3 Glucuronide diffusion extracellular to periplasm | M3 Glucuronide [extracellular space] <-> M3 Glucuronide [periplasm] | several | - | - | -
Glucuronate transport in via proton symport M3 Glucuronide, periplasmatic | M3 Glucuronide [periplasm] + proton [periplasm] -> M3 Glucuronide [cytosol] + proton [cytosol] | several | - | - | -
beta-glucuronidase reaction product export Gemfibrozil M3 (Benzoic Acid Metabolite), periplasmatic | Gemfibrozil M3 (Benzoic Acid Metabolite) [cytosol] -> Gemfibrozil M3 (Benzoic Acid Metabolite) [periplasm] | several | - | - | -
Gemfibrozil M3 (Benzoic Acid Metabolite) diffusion extracellular to periplasm | Gemfibrozil M3 (Benzoic Acid Metabolite) [extracellular space] <-> Gemfibrozil M3 (Benzoic Acid Metabolite) [periplasm] | several | - | - | -
M2 Glucuronide diffusion extracellular to periplasm | M2 Glucuronide [extracellular space] <-> M2 Glucuronide [periplasm] | several | - | - | -
Glucuronate transport in via proton symport M2 Glucuronide, periplasmatic | M2 Glucuronide [periplasm] + proton [periplasm] -> M2 Glucuronide [cytosol] + proton [cytosol] | several | - | - | -
beta-glucuronidase reaction product export Gemfibrozil M2 (Benzyl Alcohol Metabolite), periplasmatic | Gemfibrozil M2 (Benzyl Alcohol Metabolite) [cytosol] -> Gemfibrozil M2 (Benzyl Alcohol Metabolite) [periplasm] | several | - | - | -
Gemfibrozil M2 (Benzyl Alcohol Metabolite) diffusion extracellular to periplasm | Gemfibrozil M2 (Benzyl Alcohol Metabolite) [extracellular space] <-> Gemfibrozil M2 (Benzyl Alcohol Metabolite) [periplasm] | several | - | - | -
M1 Glucuronide diffusion extracellular to periplasm | M1 Glucuronide [extracellular space] <-> M1 Glucuronide [periplasm] | several | - | - | -
Glucuronate transport in via proton symport M1 Glucuronide, periplasmatic | M1 Glucuronide [periplasm] + proton [periplasm] -> M1 Glucuronide [cytosol] + proton [cytosol] | several | - | - | -
beta-glucuronidase reaction product export Gemfibrozil M1 (4-Ring Hydroxylated Metabolite), periplasmatic | Gemfibrozil M1 (4-Ring Hydroxylated Metabolite) [cytosol] -> Gemfibrozil M1 (4-Ring Hydroxylated Metabolite) [periplasm] | several | - | - | -
Gemfibrozil M1 (4-Ring Hydroxylated Metabolite) diffusion extracellular to periplasm | Gemfibrozil M1 (4-Ring Hydroxylated Metabolite) [extracellular space] <-> Gemfibrozil M1 (4-Ring Hydroxylated Metabolite) [periplasm] | several | - | - | -
beta-glucuronidase reaction product export Gemfibrozil, periplasmatic | Gemfibrozil [cytosol] -> Gemfibrozil [periplasm] | several | - | - | -
Gemfibrozil diffusion extracellular to periplasm | Gemfibrozil [extracellular space] <-> Gemfibrozil [periplasm] | several | - | - | -
Guanosine diffusion extracellular to periplasm | Guanosine [extracellular space] <-> Guanosine [periplasm] | several | - | - | -
Guanosine Transport in via Proton Symport Reversible, periplasmatic | Guanosine [periplasm] + proton [periplasm] <-> Guanosine [cytosol] + proton [cytosol] | several | - | - | -
glucuronide-thiomethyl-acetaminophen conjugate diffusion extracellular to periplasm | glucuronide-thiomethyl-acetaminophen conjugate [extracellular space] <-> glucuronide-thiomethyl-acetaminophen conjugate [periplasm] | several | - | - | -
Glucuronate transport in via proton symport glucuronide-thiomethyl-acetaminophen conjugate, periplasmatic | glucuronide-thiomethyl-acetaminophen conjugate [periplasm] + proton [periplasm] -> glucuronide-thiomethyl-acetaminophen conjugate [cytosol] + proton [cytosol] | several | - | - | -
Water diffusion extracellular to periplasm | Water [extracellular space] <-> Water [periplasm] | several | - | - | -
H2O Transport via Diffusion, periplasmatic | Water [periplasm] <-> Water [cytosol] | several | - | - | -
hydrogen transport, periplasmatic | Hydrogen [cytosol] <-> Hydrogen [periplasm] | several | - | - | -
Hydrogen diffusion extracellular to periplasm | Hydrogen [extracellular space] <-> Hydrogen [periplasm] | several | - | - | -
Hexadecanoate (n-C16:0) diffusion extracellular to periplasm | Hexadecanoate (n-C16:0) [extracellular space] <-> Hexadecanoate (n-C16:0) [periplasm] | several | - | - | -
Hexadecanoate transport via proton symport, periplasmatic | proton [periplasm] + Hexadecanoate (n-C16:0) [periplasm] -> proton [cytosol] + Hexadecanoate (n-C16:0) [cytosol] | several | - | - | -
hexanesulfonate diffusion extracellular to periplasm | hexanesulfonate [extracellular space] <-> hexanesulfonate [periplasm] | several | - | - | -
hexanesulfonate transport via ABC system, periplasmatic | ATP [cytosol] + Water [cytosol] + hexanesulfonate [periplasm] -> ADP [cytosol] + proton [cytosol] + hexanesulfonate [cytosol] + hydrogenphosphate [cytosol] | several | - | - | -
Mercury (Hg+2) ABC transporter, periplasmatic | ATP [cytosol] + Water [cytosol] + Hg2+ [cytosol] -> ADP [cytosol] + proton [cytosol] + Hg2+ [periplasm] + hydrogenphosphate [cytosol] | several | - | - | -
Hg2+ diffusion extracellular to periplasm | Hg2+ [extracellular space] <-> Hg2+ [periplasm] | several | - | - | -
L-histidine diffusion extracellular to periplasm | L-histidine [extracellular space] <-> L-histidine [periplasm] | several | - | - | -
Transport of L-Histidine by Y+ Transporter, periplasmatic | L-histidine [cytosol] <-> L-histidine [periplasm] | several | - | - | -
L-histidine transport via ABC system, periplasmatic | ATP [cytosol] + Water [cytosol] + L-histidine [periplasm] -> ADP [cytosol] + proton [cytosol] + L-histidine [cytosol] + hydrogenphosphate [cytosol] | several | 3.6.3.21 | - | -
L histidine transport in via proton symport, periplasmatic | proton [periplasm] + L-histidine [periplasm] -> proton [cytosol] + L-histidine [cytosol] | several | - | - | -
Hesperetin 3,7-Diglucuronide diffusion extracellular to periplasm | Hesperetin 3,7-Diglucuronide [extracellular space] <-> Hesperetin 3,7-Diglucuronide [periplasm] | several | - | - | -
Glucuronate transport in via proton symport Hesperetin 3 7-Diglucuronide, periplasmatic | proton [periplasm] + Hesperetin 3,7-Diglucuronide [periplasm] -> proton [cytosol] + Hesperetin 3,7-Diglucuronide [cytosol] | several | - | - | -
Hesperetin 3-O-Glucuronide 7-Sulfate diffusion extracellular to periplasm | Hesperetin 3-O-Glucuronide 7-Sulfate [extracellular space] <-> Hesperetin 3-O-Glucuronide 7-Sulfate [periplasm] | several | - | - | -
Glucuronate transport in via proton symport Hesperetin 3-O-Glucuronide 7-Sulfate, periplasmatic | proton [periplasm] + Hesperetin 3-O-Glucuronide 7-Sulfate [periplasm] -> proton [cytosol] + Hesperetin 3-O-Glucuronide 7-Sulfate [cytosol] | several | - | - | -
Hesperetin 3-O-Glucuronide (Aglycone Of Hesperidin) diffusion extracellular to periplasm | Hesperetin 3-O-Glucuronide (Aglycone Of Hesperidin) [extracellular space] <-> Hesperetin 3-O-Glucuronide (Aglycone Of Hesperidin) [periplasm] | several | - | - | -
Glucuronate transport in via proton symport Hesperetin 3-O-Glucuronide (Aglycone Of Hesperidin), periplasmatic | proton [periplasm] + Hesperetin 3-O-Glucuronide (Aglycone Of Hesperidin) [periplasm] -> proton [cytosol] + Hesperetin 3-O-Glucuronide (Aglycone Of Hesperidin) [cytosol] | several | - | - | -
beta-glucuronidase reaction product export Hesperetin 3-O-Glucuronide (Aglycone Of Hesperidin), periplasmatic | Hesperetin 3-O-Glucuronide (Aglycone Of Hesperidin) [cytosol] -> Hesperetin 3-O-Glucuronide (Aglycone Of Hesperidin) [periplasm] | several | - | - | -
beta-glucuronidase reaction product export Hesperetin 3-O-Sulfate, periplasmatic | Hesperetin 3-O-Sulfate [cytosol] -> Hesperetin 3-O-Sulfate [periplasm] | several | - | - | -
Hesperetin 3-O-Sulfate diffusion extracellular to periplasm | Hesperetin 3-O-Sulfate [extracellular space] <-> Hesperetin 3-O-Sulfate [periplasm] | several | - | - | -
Hesperetin 7-O-Glucuronide 3-Sulfate diffusion extracellular to periplasm | Hesperetin 7-O-Glucuronide 3-Sulfate [extracellular space] <-> Hesperetin 7-O-Glucuronide 3-Sulfate [periplasm] | several | - | - | -
Glucuronate transport in via proton symport Hesperetin 7-O-Glucuronide 3-Sulfate, periplasmatic | proton [periplasm] + Hesperetin 7-O-Glucuronide 3-Sulfate [periplasm] -> proton [cytosol] + Hesperetin 7-O-Glucuronide 3-Sulfate [cytosol] | several | - | - | -
Hesperetin 7-O-Glucuronide (Aglycone Of Hesperidin) diffusion extracellular to periplasm | Hesperetin 7-O-Glucuronide (Aglycone Of Hesperidin) [extracellular space] <-> Hesperetin 7-O-Glucuronide (Aglycone Of Hesperidin) [periplasm] | several | - | - | -
Glucuronate transport in via proton symport Hesperetin 7-O-Glucuronide (Aglycone Of Hesperidin), periplasmatic | proton [periplasm] + Hesperetin 7-O-Glucuronide (Aglycone Of Hesperidin) [periplasm] -> proton [cytosol] + Hesperetin 7-O-Glucuronide (Aglycone Of Hesperidin) [cytosol] | several | - | - | -
beta-glucuronidase reaction product export Hesperetin 7-O-Glucuronide (Aglycone Of Hesperidin), periplasmatic | Hesperetin 7-O-Glucuronide (Aglycone Of Hesperidin) [cytosol] -> Hesperetin 7-O-Glucuronide (Aglycone Of Hesperidin) [periplasm] | several | - | - | -
beta-glucuronidase reaction product export Hesperetin 7-O-Sulfate, periplasmatic | Hesperetin 7-O-Sulfate [cytosol] -> Hesperetin 7-O-Sulfate [periplasm] | several | - | - | -
Hesperetin 7-O-Sulfate diffusion extracellular to periplasm | Hesperetin 7-O-Sulfate [extracellular space] <-> Hesperetin 7-O-Sulfate [periplasm] | several | - | - | -
beta-glucuronidase reaction product export Hesperetin, periplasmatic | Hesperetin [cytosol] -> Hesperetin [periplasm] | several | - | - | -
Hesperetin diffusion extracellular to periplasm | Hesperetin [extracellular space] <-> Hesperetin [periplasm] | several | - | - | -
Hypoxanthine diffusion extracellular to periplasm | Hypoxanthine [extracellular space] <-> Hypoxanthine [periplasm] | several | - | - | -
Hypoxanthine transport irreversible, periplasmatic | Hypoxanthine [periplasm] -> Hypoxanthine [cytosol] | several | - | - | -
proton diffusion extracellular to periplasm | proton [extracellular space] <-> proton [periplasm] | several | - | - | -
ibuprofen acyl glucuronide diffusion extracellular to periplasm | ibuprofen acyl glucuronide [extracellular space] <-> ibuprofen acyl glucuronide [periplasm] | several | - | - | -
Glucuronate transport in via proton symport ibuprofen acyl glucuronide, periplasmatic | proton [periplasm] + ibuprofen acyl glucuronide [periplasm] -> proton [cytosol] + ibuprofen acyl glucuronide [cytosol] | several | - | - | -
beta-glucuronidase reaction product export ibuprofen-S, periplasmatic | ibuprofen-S [cytosol] -> ibuprofen-S [periplasm] | several | - | - | -
ibuprofen-S diffusion extracellular to periplasm | ibuprofen-S [extracellular space] <-> ibuprofen-S [periplasm] | several | - | - | -
L-Idonate diffusion extracellular to periplasm | L-Idonate [extracellular space] <-> L-Idonate [periplasm] | several | - | - | -
L-idonate transport via proton symport, reversible, periplasmatic | proton [periplasm] + L-Idonate [periplasm] <-> proton [cytosol] + L-Idonate [cytosol] | several | 3.6.3 | - | -
L-isoleucine diffusion extracellular to periplasm | L-isoleucine [extracellular space] <-> L-isoleucine [periplasm] | several | - | - | -
L-isoleucine transport via ABC system, periplasmatic | ATP [cytosol] + Water [cytosol] + L-isoleucine [periplasm] -> ADP [cytosol] + proton [cytosol] + L-isoleucine [cytosol] + hydrogenphosphate [cytosol] | several | - | - | -
L-isoleucine reversible transport via proton symport, periplasmatic | proton [periplasm] + L-isoleucine [periplasm] <-> proton [cytosol] + L-isoleucine [cytosol] | several | - | - | -
Indomethacin Glucuronide diffusion extracellular to periplasm | Indomethacin Glucuronide [extracellular space] <-> Indomethacin Glucuronide [periplasm] | several | - | - | -
Glucuronate transport in via proton symport Indomethacin Glucuronide, periplasmatic | proton [periplasm] + Indomethacin Glucuronide [periplasm] -> proton [cytosol] + Indomethacin Glucuronide [cytosol] | several | - | - | -
beta-glucuronidase reaction product export Indomethacin, periplasmatic | Indomethacin [cytosol] -> Indomethacin [periplasm] | several | - | - | -
Indomethacin diffusion extracellular to periplasm | Indomethacin [extracellular space] <-> Indomethacin [periplasm] | several | - | - | -
indole-3-acetate diffusion extracellular to periplasm | indole-3-acetate [extracellular space] <-> indole-3-acetate [periplasm] | several | - | - | -
Indole-3-acetate transport in via proton symport reversible, periplasmatic | proton [periplasm] + indole-3-acetate [periplasm] <-> proton [cytosol] + indole-3-acetate [cytosol] | several | - | - | -
Indole diffusion extracellular to periplasm | Indole [extracellular space] <-> Indole [periplasm] | several | - | - | -
Indole transport via proton symport, reversible, periplasmatic | proton [periplasm] + Indole [periplasm] <-> proton [cytosol] + Indole [cytosol] | several | - | - | -
Inosine diffusion extracellular to periplasm | Inosine [extracellular space] <-> Inosine [periplasm] | several | - | - | -
Inosine Transport in via Proton Symport, Reversible, periplasmatic | proton [periplasm] + Inosine [periplasm] <-> proton [cytosol] + Inosine [cytosol] | several | - | - | -
Indanyl Glucuronide M1 diffusion extracellular to periplasm | Indanyl Glucuronide M1 [extracellular space] <-> Indanyl Glucuronide M1 [periplasm] | several | - | - | -
Glucuronate transport in via proton symport Indanyl Glucuronide M1, periplasmatic | proton [periplasm] + Indanyl Glucuronide M1 [periplasm] -> proton [cytosol] + Indanyl Glucuronide M1 [cytosol] | several | - | - | -
beta-glucuronidase reaction product export Indinavir, periplasmatic | Indinavir [cytosol] -> Indinavir [periplasm] | several | - | - | -
Indinavir diffusion extracellular to periplasm | Indinavir [extracellular space] <-> Indinavir [periplasm] | several | - | - | -
Isethionic acid diffusion extracellular to periplasm | Isethionic acid [extracellular space] <-> Isethionic acid [periplasm] | several | - | - | -
isethionate transport via ABC system, periplasmatic | ATP [cytosol] + Water [cytosol] + Isethionic acid [periplasm] -> ADP [cytosol] + proton [cytosol] + Isethionic acid [cytosol] + hydrogenphosphate [cytosol] | several | - | - | -
Isoniazid diffusion extracellular to periplasm | Isoniazid [extracellular space] <-> Isoniazid [periplasm] | several | - | - | -
Isoniazid permease, periplasmatic | Isoniazid [periplasm] <-> Isoniazid [cytosol] | several | - | - | -
Isosorbide 5-Mononitrate 2-Beta-D-Glucuronide diffusion extracellular to periplasm | Isosorbide 5-Mononitrate 2-Beta-D-Glucuronide [extracellular space] <-> Isosorbide 5-Mononitrate 2-Beta-D-Glucuronide [periplasm] | several | - | - | -
Glucuronate transport in via proton symport Isosorbide 5-Mononitrate 2-Beta-D-Glucuronide, periplasmatic | proton [periplasm] + Isosorbide 5-Mononitrate 2-Beta-D-Glucuronide [periplasm] -> proton [cytosol] + Isosorbide 5-Mononitrate 2-Beta-D-Glucuronide [cytosol] | several | - | - | -
beta-glucuronidase reaction product export Isosorbide 5-Mononitrate, periplasmatic | Isosorbide 5-Mononitrate [cytosol] -> Isosorbide 5-Mononitrate [periplasm] | several | - | - | -
Isosorbide 5-Mononitrate  diffusion extracellular to periplasm | Isosorbide 5-Mononitrate [extracellular space] <-> Isosorbide 5-Mononitrate [periplasm] | several | - | - | -
Ketoprofen Glucuronide diffusion extracellular to periplasm | Ketoprofen Glucuronide [extracellular space] <-> Ketoprofen Glucuronide [periplasm] | several | - | - | -
Glucuronate transport in via proton symport Ketoprofen Glucuronide, periplasmatic | proton [periplasm] + Ketoprofen Glucuronide [periplasm] -> proton [cytosol] + Ketoprofen Glucuronide [cytosol] | several | - | - | -
beta-glucuronidase reaction product export Ketoprofen (2-(3-Benzoylphenyl)Propionic Acid), periplasmatic | Ketoprofen (2-(3-Benzoylphenyl)Propionic Acid) [cytosol] -> Ketoprofen (2-(3-Benzoylphenyl)Propionic Acid) [periplasm] | several | - | - | -
Ketoprofen (2-(3-Benzoylphenyl)Propionic Acid) diffusion extracellular to periplasm | Ketoprofen (2-(3-Benzoylphenyl)Propionic Acid) [extracellular space] <-> Ketoprofen (2-(3-Benzoylphenyl)Propionic Acid) [periplasm] | several | - | - | -
potassium diffusion extracellular to periplasm | potassium [extracellular space] <-> potassium [periplasm] | several | - | - | -
potassium transport via uniport reversible (facilitated diffusion), periplasmatic | potassium [periplasm] <-> potassium [cytosol] | several | - | - | -
potassium proton antiporter irreversible, periplasmatic | proton [periplasm] + potassium [cytosol] -> proton [cytosol] + potassium [periplasm] | several | - | - | -
Lactulose diffusion extracellular to periplasm | Lactulose [extracellular space] <-> Lactulose [periplasm] | several | - | - | -
Lactulose transport via proton symport, periplasmatic | proton [periplasm] + Lactulose [periplasm] <-> proton [cytosol] + Lactulose [cytosol] | several | - | - | -
D-lactate diffusion extracellular to periplasm | D-lactate [extracellular space] <-> D-lactate [periplasm] | several | - | - | -
D-Lactate Transport via Proton Symport, periplasmatic | proton [periplasm] + D-lactate [periplasm] <-> proton [cytosol] + D-lactate [cytosol] | several | - | - | -
L-lactate diffusion extracellular to periplasm | L-lactate [extracellular space] <-> L-lactate [periplasm] | several | - | - | -
L-Lactate Reversible Transport via Proton Symport, periplasmatic | proton [periplasm] + L-lactate [periplasm] <-> proton [cytosol] + L-lactate [cytosol] | several | - | - | -
Lactose diffusion extracellular to periplasm | Lactose [extracellular space] <-> Lactose [periplasm] | several | - | - | -
lactose transport via ABC system (import), periplasmatic | ATP [cytosol] + Water [cytosol] + Lactose [periplasm] -> ADP [cytosol] + proton [cytosol] + Lactose [cytosol] + hydrogenphosphate [cytosol] | several | - | - | -
Lactose transport via proton symport, periplasmatic | proton [periplasm] + Lactose [periplasm] <-> proton [cytosol] + Lactose [cytosol] | several | - | - | -
L-cysteate(1-) diffusion extracellular to periplasm | L-cysteate(1-) [extracellular space] <-> L-cysteate(1-) [periplasm] | several | - | - | -
L-cysteate transport via ABC system, periplasmatic | L-cysteate(1-) [periplasm] + ATP [cytosol] + Water [cytosol] -> L-cysteate(1-) [cytosol] + ADP [cytosol] + proton [cytosol] + hydrogenphosphate [cytosol] | several | - | - | -
L-leucine diffusion extracellular to periplasm | L-leucine [extracellular space] <-> L-leucine [periplasm] | several | - | - | -
L-leucine transport via ABC system, periplasmatic | ATP [cytosol] + Water [cytosol] + L-leucine [periplasm] -> ADP [cytosol] + proton [cytosol] + L-leucine [cytosol] + hydrogenphosphate [cytosol] | several | - | - | -
L-leucine reversible transport via proton symport, periplasmatic | proton [periplasm] + L-leucine [periplasm] <-> proton [cytosol] + L-leucine [cytosol] | several | - | - | -
beta-glucuronidase reaction product export Losartan-E3174/ losartan-M6, periplasmatic | Losartan-E3174/ losartan-M6 [cytosol] -> Losartan-E3174/ losartan-M6 [periplasm] | several | - | - | -
Losartan-E3174/ losartan-M6 diffusion extracellular to periplasm | Losartan-E3174/ losartan-M6 [extracellular space] <-> Losartan-E3174/ losartan-M6 [periplasm] | several | - | - | -
Losartan-N1-glucuronide diffusion extracellular to periplasm | Losartan-N1-glucuronide [extracellular space] <-> Losartan-N1-glucuronide [periplasm] | several | - | - | -
Glucuronate transport in via proton symport Losartan-N1-glucuronide, periplasmatic | proton [periplasm] + Losartan-N1-glucuronide [periplasm] -> proton [cytosol] + Losartan-N1-glucuronide [cytosol] | several | - | - | -
Losartan-M4 (glucuronide derivative) diffusion extracellular to periplasm | Losartan-M4 (glucuronide derivative) [extracellular space] <-> Losartan-M4 (glucuronide derivative) [periplasm] | several | - | - | -
Glucuronate transport in via proton symport Losartan-M4 (glucuronide derivative), periplasmatic | proton [periplasm] + Losartan-M4 (glucuronide derivative) [periplasm] -> proton [cytosol] + Losartan-M4 (glucuronide derivative) [cytosol] | several | - | - | -
Losartan-N2-glucuronide / Losartan-M7 diffusion extracellular to periplasm | Losartan-N2-glucuronide / Losartan-M7 [extracellular space] <-> Losartan-N2-glucuronide / Losartan-M7 [periplasm] | several | - | - | -
Glucuronate transport in via proton symport Losartan-N2-glucuronide / Losartan-M7, periplasmatic | proton [periplasm] + Losartan-N2-glucuronide / Losartan-M7 [periplasm] -> proton [cytosol] + Losartan-N2-glucuronide / Losartan-M7 [cytosol] | several | - | - | -
beta-glucuronidase reaction product export Losartan, periplasmatic | Losartan [cytosol] -> Losartan [periplasm] | several | - | - | -
Losartan diffusion extracellular to periplasm | Losartan [extracellular space] <-> Losartan [periplasm] | several | - | - | -
Glycodeoxycholic Acid diffusion extracellular to periplasm | Glycodeoxycholic Acid [extracellular space] <-> Glycodeoxycholic Acid [periplasm] | several | - | - | -
Maltohexaose diffusion extracellular to periplasm | Maltohexaose [extracellular space] <-> Maltohexaose [periplasm] | several | - | - | -
maltohexaose transport via ABC system, periplasmatic | ATP [cytosol] + Water [cytosol] + Maltohexaose [periplasm] -> ADP [cytosol] + proton [cytosol] + Maltohexaose [cytosol] + hydrogenphosphate [cytosol] | several | - | - | -
maltotriose diffusion extracellular to periplasm | maltotriose [extracellular space] <-> maltotriose [periplasm] | several | - | - | -
Maltotriose transport via ABC system, periplasmatic | ATP [cytosol] + Water [cytosol] + maltotriose [periplasm] -> ADP [cytosol] + proton [cytosol] + maltotriose [cytosol] + hydrogenphosphate [cytosol] | several | 3.6.3 | - | -
Maltose diffusion extracellular to periplasm | Maltose [extracellular space] <-> Maltose [periplasm] | several | - | - | -
maltose transport via ABC system, periplasmatic | ATP [cytosol] + Water [cytosol] + Maltose [periplasm] -> ADP [cytosol] + proton [cytosol] + Maltose [cytosol] + hydrogenphosphate [cytosol] | several | 3.6.3.19 | - | -
maltose transport via PEP:Pyr PTS, periplasmatic | Maltose [periplasm] + Phosphoenolpyruvate [cytosol] -> Maltose 6-phosphate [cytosol] + Pyruvate [cytosol] | several | - | - | -
(S)-malate(2-) diffusion extracellular to periplasm | L-malate [extracellular space] <-> L-malate [periplasm] | several | - | - | -
Malate transport via proton symport (2 H), periplasmatic | 2 proton [periplasm] + L-malate [periplasm] -> 2 proton [cytosol] + L-malate [cytosol] | several | - | - | -
L-malate reversible transport via proton symport, periplasmatic | proton [periplasm] + L-malate [periplasm] <-> proton [cytosol] + L-malate [cytosol] | several | - | - | -
D-Mannose 6-phosphate diffusion extracellular to periplasm | D-Mannose 6-phosphate [extracellular space] <-> D-Mannose 6-phosphate [periplasm] | several | - | - | -
Mannose-6-phosphate transport via phosphate antiport, periplasmatic | D-Mannose 6-phosphate [periplasm] + 2 hydrogenphosphate [cytosol] -> D-Mannose 6-phosphate [cytosol] + 2 hydrogenphosphate [periplasm] | several | - | - | -
mannotriose (beta-1,4) diffusion extracellular to periplasm | mannotriose (beta-1,4) [extracellular space] <-> mannotriose (beta-1,4) [periplasm] | several | - | - | -
mannotriose transport via ABC transporter, periplasmatic | ATP [cytosol] + Water [cytosol] + mannotriose (beta-1,4) [periplasm] -> ADP [cytosol] + proton [cytosol] + mannotriose (beta-1,4) [cytosol] + hydrogenphosphate [cytosol] | several | - | - | -
D-Mannose diffusion extracellular to periplasm | D-Mannose [extracellular space] <-> D-Mannose [periplasm] | several | - | - | -
mannose transport via ABC transporter, periplasmatic | ATP [cytosol] + Water [cytosol] + D-Mannose [periplasm] -> ADP [cytosol] + proton [cytosol] + D-Mannose [cytosol] + hydrogenphosphate [cytosol] | several | - | - | -
D-mannose transport via PEP:Pyr PTS, periplasmatic | D-Mannose [periplasm] + Phosphoenolpyruvate [cytosol] -> D-Mannose 6-phosphate [cytosol] + Pyruvate [cytosol] | several | - | - | -
Midazolam-Glucuronide diffusion extracellular to periplasm | Midazolam-Glucuronide [extracellular space] <-> Midazolam-Glucuronide [periplasm] | several | - | - | -
Glucuronate transport in via proton symport Midazolam-glucuronide, periplasmatic | proton [periplasm] + Midazolam-Glucuronide [periplasm] -> proton [cytosol] + Midazolam-Glucuronide [cytosol] | several | - | - | -
Midazolam Glucuronide diffusion extracellular to periplasm | Midazolam Glucuronide [extracellular space] <-> Midazolam Glucuronide [periplasm] | several | - | - | -
Glucuronate transport in via proton symport Midazolam Glucuronide, periplasmatic | proton [periplasm] + Midazolam Glucuronide [periplasm] -> proton [cytosol] + Midazolam Glucuronide [cytosol] | several | - | - | -
beta-glucuronidase reaction product export Midazolam, periplasmatic | Midazolam [cytosol] -> Midazolam [periplasm] | several | - | - | -
Midazolam diffusion extracellular to periplasm | Midazolam [extracellular space] <-> Midazolam [periplasm] | several | - | - | -
Melibiose diffusion extracellular to periplasm | Melibiose [extracellular space] <-> Melibiose [periplasm] | several | - | - | -
Melibiose transport in via symport, reversible, periplasmatic | proton [periplasm] + Melibiose [periplasm] <-> proton [cytosol] + Melibiose [cytosol] | several | - | - | -
methanol diffusion extracellular to periplasm | methanol [extracellular space] <-> methanol [periplasm] | several | - | - | -
Methanol Diffusion, periplasmatic | methanol [periplasm] <-> methanol [cytosol] | several | - | - | -
L-methionyl-L-alanine diffusion extracellular to periplasm | L-methionyl-L-alanine [extracellular space] <-> L-methionyl-L-alanine [periplasm] | several | - | - | -
L-methionyl-L-alanine transport via ABC system, periplasmatic | ATP [cytosol] + Water [cytosol] + L-methionyl-L-alanine [periplasm] -> ADP [cytosol] + proton [cytosol] + L-methionyl-L-alanine [cytosol] + hydrogenphosphate [cytosol] | several | - | - | -
L-methionine-R-sulfoxide diffusion extracellular to periplasm | L-methionine-R-sulfoxide [extracellular space] <-> L-methionine-R-sulfoxide [periplasm] | several | - | - | -
L-methionine R-oxide transport via ABC system, periplasmatic | ATP [cytosol] + Water [cytosol] + L-methionine-R-sulfoxide [periplasm] -> ADP [cytosol] + proton [cytosol] + L-methionine-R-sulfoxide [cytosol] + hydrogenphosphate [cytosol] | several | - | - | -
L-Methionine Sulfoxide diffusion extracellular to periplasm | L-Methionine Sulfoxide [extracellular space] <-> L-Methionine Sulfoxide [periplasm] | several | - | - | -
L-methionine S-oxide transport via ABC system, periplasmatic | ATP [cytosol] + Water [cytosol] + L-Methionine Sulfoxide [periplasm] -> ADP [cytosol] + proton [cytosol] + L-Methionine Sulfoxide [cytosol] + hydrogenphosphate [cytosol] | several | - | - | -
D-Methionine diffusion extracellular to periplasm | D-Methionine [extracellular space] <-> D-Methionine [periplasm] | several | - | - | -
D-methionine transport via ABC system, periplasmatic | ATP [cytosol] + Water [cytosol] + D-Methionine [periplasm] -> ADP [cytosol] + proton [cytosol] + D-Methionine [cytosol] + hydrogenphosphate [cytosol] | several | - | - | -
L-methionine diffusion extracellular to periplasm | L-methionine [extracellular space] <-> L-methionine [periplasm] | several | - | - | -
magnesium diffusion extracellular to periplasm | magnesium [extracellular space] <-> magnesium [periplasm] | several | - | - | -
magnesium transport via ABC system, periplasmatic | ATP [cytosol] + Water [cytosol] + magnesium [periplasm] -> ADP [cytosol] + proton [cytosol] + magnesium [cytosol] + hydrogenphosphate [cytosol] | several | - | - | -
magnesium transport in/out via permease (no H+), periplasmatic | magnesium [cytosol] <-> magnesium [periplasm] | several | - | - | -
Misonidazole Glucuronide diffusion extracellular to periplasm | Misonidazole Glucuronide [extracellular space] <-> Misonidazole Glucuronide [periplasm] | several | - | - | -
Glucuronate transport in via proton symport Misonidazole Glucuronide, periplasmatic | proton [periplasm] + Misonidazole Glucuronide [periplasm] -> proton [cytosol] + Misonidazole Glucuronide [cytosol] | several | - | - | -
beta-glucuronidase reaction product export Misonidazole, periplasmatic | Misonidazole [cytosol] -> Misonidazole [periplasm] | several | - | - | -
Misonidazole diffusion extracellular to periplasm | Misonidazole [extracellular space] <-> Misonidazole [periplasm] | several | - | - | -
Menaquinone Secretion/ Uptake (Menaquinone 8), periplasmatic | Menaquinone 8 [cytosol] <-> Menaquinone 8 [periplasm] | several | - | - | -
Menaquinone 8 diffusion extracellular to periplasm | Menaquinone 8 [extracellular space] <-> Menaquinone 8 [periplasm] | several | - | - | -
Mn2+ diffusion extracellular to periplasm | Mn2+ [extracellular space] <-> Mn2+ [periplasm] | several | - | - | -
manganese transport via ABC system, periplasmatic | ATP [cytosol] + Water [cytosol] + Mn2+ [periplasm] -> ADP [cytosol] + proton [cytosol] + Mn2+ [cytosol] + hydrogenphosphate [cytosol] | several | - | - | -
manganese transport in via proton symport, periplasmatic | proton [periplasm] + Mn2+ [periplasm] -> proton [cytosol] + Mn2+ [cytosol] | several | - | - | -

Subsystem: Transport, periplasmatic